A KEGG organism pathway
Organism: Helicobacter pylori F30 (Prokaryotes > Bacteria > Campylobacterota > Helicobacter)
Projected from a reference pathway through KEGG orthologs, so not all of it need apply to this organism.

Genes
* ligA (HPF30_0714): NAD-dependent DNA ligase LigA [K01972; EC 6.5.1.2]
* rep (HPF30_0428): rep helicase, single-stranded DNA-dependent ATPase [K03657; EC 5.6.2.4]
* rep (HPF30_1346): DNA helicase II [K03657; EC 5.6.2.4]
* uvrA (HPF30_0629): excinuclease ABC subunit A [K03701]
* uvrB (HPF30_0274): excinuclease ABC subunit B [K03702]
* uvrC (HPF30_0509): excinuclease ABC subunit C [K03703]
* mfd (HPF30_1442): transcription-repair coupling factor [K03723; EC 5.6.2.4]

The pathway described above: Nucleotide excision repair - Helicobacter pylori F30
KEGG pathway hpf03420
Class: Genetic Information Processing > Replication and repair
